One subsystem of Leaf61 (apachecolab/GEM-Generation-Pipeline), a genome-scale metabolic model of an organism or community that the file does not name: 7 reactions and 6 genes.

1. Galactarate dehydratase, EC 4.2.1.42
   D-Galactarate => 5-Dehydro-4-deoxy-D-glucarate + H_2O  (cytosol)
   Genes: WP_056138390.1 or WP_056146487.1

2. 5 dehydro 4 deoxyglucarate dehydratase   decarboxylating
   5-Dehydro-4-deoxy-D-glucarate + H+ => 2 5 Dioxopentanoate + CO_2 + H_2O  (cytosol)
   Genes: WP_056137646.1

3. L-ascorbate 6-phosphate lactonase, EC 3.1.1.-
   L-ascorbate-6-phosphate + H_2O => 3-keto-L-gulonate-6-phosphate + H+  (cytosol)

4. Galactarate dehydratase, EC 4.2.1.42
   D Galactarate => 5 Dehydro 4 deoxy D glucarate + H_2O  (cytosol)
   Genes: WP_056138390.1

5. 5 dehydro 4 deoxyglucarate dehydratase
   5 Dehydro 4 deoxy D glucarate + H+ => 2 5 Dioxopentanoate + CO_2 + H_2O  (cytosol)

6. Glucarate dehydratase, EC 4.2.1.40
   D-Glucarate => 5-Dehydro-4-deoxy-D-glucarate + H_2O  (cytosol)
   Genes: WP_056138673.1 or WP_056144253.1 or WP_056144854.1

7. Glucarate dehydratase, EC 4.2.1.40
   D-Glucarate => 5 Dehydro 4 deoxy D glucarate + H_2O  (cytosol)
   Genes: WP_056138673.1

Genes: WP_056137646.1, WP_056138390.1, WP_056146487.1, WP_056138673.1, WP_056144253.1, WP_056144854.1

Subsystem: Ascorbate and aldarate metabolism